ReconX (opencobra/cobratoolbox): Tyrosine metabolism
Organism: an organism or community that the file does not name
132 reactions and 76 genes.

1. Hydrogen peroxide synthesis (NADPH dependent) (H2O2syn), EC 1.6.3.1
   dioxygen + H+ + NADPH => hydrogen peroxide + NADP+  (cytosol)
   Genes: '(53905.1) or (50506.1) or (53905.2)'
   Evidence: PMID 15677770, 15972824
   Note: SAB lumped reaction--first O2 goes to superoxide radical, then dismutes to H2O2

2. Tyrosine 3-monooxygenase (TYR3MO2), EC 1.14.16.2
   dioxygen + 5,6,7,8-tetrahydrobiopterin + L-tyrosine => L-dopa + 4a-hydroxytetrahydrobiopterin  (cytosol)
   Genes: '(7054.1) or (7054.3) or (7054.2)'
   Evidence: PMID 10727395, 9920892
   Note: SAB  unlumped form based on PMID 10727395

3. 3-Hydroxy-L-tyrosine carboxy-lyase (3HLYTCL), EC 4.1.1.28
   H+ + L-dopa => CO2 + Dopamine  (cytosol)
   Genes: '1644.1'

4. 4-(2-Aminoethyl)-1,2-benzenediol:oxygen oxidoreductase(deaminating)(flavin-containing) (42A12BOOX), EC 1.4.3.6
   H2O + dioxygen + Dopamine => hydrogen peroxide + ammonium + 3,4-Dihydroxyphenylacetaldehyde  (cytosol)
   Genes: '(4129.1) or (8639.1) or (26.1) or (314.2) or (314.1) or (4128.1)'
   Evidence: PMID 15035803, 8920635, 9653080

5. 34DHPLACOX, EC 1.2.1.5
   H2O + NAD+ + 3,4-Dihydroxyphenylacetaldehyde => 2 H+ + NADH + (3,4-dihydroxyphenyl)acetate  (cytosol)
   Genes: '(218.1) or (222.1) or (220.1) or (221.1)'
   Evidence: PMID 11306106, 2071588

6. 3,4-Dihydroxyphenylacetate:amet O-methyltransferase (34DHPHAMT), EC 2.1.1.6
   (3,4-dihydroxyphenyl)acetate + S-adenosyl-L-methionine => H+ + S-adenosyl-L-homocysteine + Homovanillate  (cytosol)
   Genes: '(1312.1) or (1312.2)'
   Evidence: PMID 1847521

7. 3-Methoxy-4-hydroxyphenylacetaldehyde:NAD+ oxidoreductase (3M4HDXPAC), EC 1.2.1.5
   H2O + NAD+ + (4-hydroxy-3-methoxyphenyl)acetaldehyde <=> 2 H+ + NADH + Homovanillate  (cytosol)
   Genes: '(218.1) or (221.1) or (222.1) or (220.1)'
   Evidence: PMID 6422947, 9732974

8. 34DHPLACOX(NADP), EC 1.2.1.5
   H2O + NADP+ + 3,4-Dihydroxyphenylacetaldehyde <=> 2 H+ + NADPH + (3,4-dihydroxyphenyl)acetate  (cytosol)
   Genes: '(222.1) or (221.1) or (218.1)'
   Evidence: PMID 11306106, 2071588

9. RE1927
   3,4-Dihydroxyphenylacetaldehyde + Dopamine <=> H2O + H+ + (R,S)-Norlaudanosoline  (cytosol)
   Genes: ''

10. Dopamine beta-monooxygenase (DOPABMO), EC 1.14.17.1
   dioxygen + Dopamine + L-ascorbic acid => H2O + Norepinephrine + dehydroascorbic acid  (cytosol)
   Genes: '(26002.1) or (1621.1)'

11. 4-[(1R)-2-Amino-1-hydroxyethyl]-1,2-benzenediol:oxygen oxidoreductase(deaminating)(flavin-containing) (41R2A1H12BOOX), EC 1.4.3.4
   H2O + dioxygen + Norepinephrine => hydrogen peroxide + ammonium + 3,4-Dihydroxymandelaldehyde  (cytosol)
   Genes: '(4128.1) or (4129.1)'
   Evidence: PMID 15035803, 8920635, 9653080

12. 3,4-Dihydroxyphenylethyleneglycol NAD+ oxidoreductase (34DHOXPEGOX), EC 1.1.1.1
   H+ + NADH + 3,4-Dihydroxymandelaldehyde <=> NAD+ + 3,4-Dihydroxyphenylethyleneglycol  (cytosol)
   Genes: '(130.1) or (127.1) or (125.1 and 124.1) or (131.1) or (126.1 and 124.1) or (128.1) or (137872.1) or (125.1 and 126.1)'
   Evidence: PMID 3466164

13. 3,4-Dihydroxymandelaldehyde:NAD+ oxidoreductase (34DHXMANDACOX), EC 1.2.1.5
   H2O + NAD+ + 3,4-Dihydroxymandelaldehyde => 2 H+ + NADH + 3,4-Dihydroxymandelate  (cytosol)
   Genes: '(221.1) or (218.1) or (220.1)'
   Evidence: PMID 10424772, 12616643

14. 34DHXMANDACOX(NADP), EC 1.2.1.5
   H2O + NADP+ + 3,4-Dihydroxymandelaldehyde <=> 2 H+ + NADPH + 3,4-Dihydroxymandelate  (cytosol)
   Genes: '(221.1) or (222.1)'
   Evidence: PMID 10424772, 12616643

15. Noradrenaline N-methyltransferase (NORANMT), EC 2.1.1.28
   S-adenosyl-L-methionine + Norepinephrine => H+ + S-adenosyl-L-homocysteine + Adrenaline  (cytosol)
   Genes: '5409.1'

16. 4-[(1R)-1-Hydroxy-2-(methylamino)ethyl]-1,2-benzenediol:oxygen oxidoreductase(deaminating)(flavin-containing) (41R1H2MAE12BOOX), EC 1.4.3.4
   H2O + dioxygen + Adrenaline => hydrogen peroxide + 3,4-Dihydroxymandelaldehyde + Methylamine  (cytosol)
   Genes: '(4128.1) or (4129.1)'
   Evidence: PMID 15035803, 8920635, 9653080

17. Methylamine:oxygen oxidoreductase (deaminating) (copper-containing) (MAOX), EC 1.4.3.6
   H2O + dioxygen + Methylamine => hydrogen peroxide + ammonium + formaldehyde  (cytosol)
   Genes: '(8639.1) or (26.1) or (314.2) or (314.1)'
   Evidence: PMID 11136547, 14715500, 9131641

18. Formaldehyde dehydrogenase (FALDH), EC 1.2.1.1
   NAD+ + formaldehyde + Reduced glutathione <=> H+ + NADH + S-Formylglutathione  (cytosol)
   Genes: '128.1'
   Evidence: PMID 4436331, 8460164

19. SFGTH, EC 3.1.2.12
   H2O + S-Formylglutathione <=> H+ + formate + Reduced glutathione  (cytosol)
   Genes: '2098.1'
   Evidence: PMID 4436331, 8460164

20. RE1916, EC 2.5.1.18
   H+ + Reduced glutathione + L-dopaquinone <=> 5-S-glutathionyl-L-DOPA  (cytosol)
   Genes: '2938;2939;2940;2941;2944;2946;2947;2948;2949;2950;2952;2953;2954;4257;4258;4259;9446;119391;221357;373156'

21. RE2296, EC 2.5.1.18
   H+ + Reduced glutathione + dopamine o-quinone <=> 5-S-glutathionyl-dopamine  (cytosol)
   Genes: '2938;2939;2940;2941;2944;2946;2947;2948;2949;2950;2952;2953;2954;4257;4258;4259;9446;119391;221357;373156'

22. RE2522, EC 2.5.1.18
   H+ + Reduced glutathione + adrenochrome <=> 5-S-glutathionyl-adrenochrome hydroquinone  (cytosol)
   Genes: '2938;2939;2940;2941;2944;2946;2947;2948;2949;2950;2952;2953;2954;4257;4258;4259;9446;119391;221357;373156'

23. RE2523, EC 2.5.1.18
   H+ + Reduced glutathione + noradrenochrome <=> 5-S-glutathionyl-noradrenochrome hydroquinone  (cytosol)
   Genes: '2938;2939;2940;2941;2944;2946;2947;2948;2949;2950;2952;2953;2954;4257;4258;4259;9446;119391;221357;373156'

24. RE2524, EC 2.5.1.18
   2 H+ + Reduced glutathione + L-Dopachrome <=> 5-S-glutathionyl-dopachrome hydroquinone  (cytosol)
   Genes: '2938;2939;2940;2941;2944;2946;2947;2948;2949;2950;2952;2953;2954;4257;4258;4259;9446;119391;221357;373156'

25. RE2525, EC 2.5.1.18
   H+ + Reduced glutathione + dopaminochrome <=> 5-S-glutathionyl-aminochrome reduced  (cytosol)
   Genes: '2938;2939;2940;2941;2944;2946;2947;2948;2949;2950;2952;2953;2954;4257;4258;4259;9446;119391;221357;373156'

26. RE2130
   Dopamine + formaldehyde <=> H2O + H+ + 6,7-dihydroxy-1,2,3,4-tetrahydroisoquinoline  (cytosol)
   Genes: ''

27. RE2131
   Adrenaline + formaldehyde <=> H2O + H+ + N-methyl-4,6,7-trihydroxy-1,2,3,4-tetrahydroisoquinoline  (cytosol)
   Genes: ''

28. RE2132
   Norepinephrine + formaldehyde <=> H2O + H+ + 4,6,7-trihydroxy-1,2,3,4-tetrahydroisoquinoline  (cytosol)
   Genes: ''

29. S-Adenosyl-L-methionine:catechol O-methyltransferase (SALMCOM2), EC 2.1.1.6
   S-adenosyl-L-methionine + Adrenaline => H+ + S-adenosyl-L-homocysteine + Metanephrine  (cytosol)
   Genes: '118881.1'
   Evidence: PMID 7897657
   Note: copied SAB's original NJ

30. Norepinephrine Sulfotransferase (NRPPHRSULT), EC 2.8.2.1
   3'-Phosphoadenylyl sulfate + Norepinephrine => H+ + Adenosine 3',5'-bisphosphate + Sulfate derivative of norepinephrine  (cytosol)
   Genes: '(6818.1) or (6818.3) or (6818.2)'
   Evidence: PMID 11535246, 15293241
   Note: RS/TV (6/14/05)

31. S-Adenosyl-L-methionine:catechol O-methyltransferase (SALMCOM), EC 2.1.1.6
   S-adenosyl-L-methionine + Norepinephrine => H+ + S-adenosyl-L-homocysteine + L-Normetanephrine  (cytosol)
   Genes: '(1312.1) or (118881.1) or (1312.2)'

32. Monoamine oxidase (L-Normetanephrine) (MAOLNOR), EC 1.4.3.4
   H2O + dioxygen + L-Normetanephrine => hydrogen peroxide + ammonium + 3-Methoxy-4-hydroxyphenylglycolaldehyde  (cytosol)
   Genes: '4129.1 or 4128.1'
   Evidence: PMID 15035803, 8920635, 9653080

33. 3-Methoxy-4-hydroxyphenylglycolaldehyde:NAD+ oxidoreductase (3MOX4HOXPGALDOX), EC 1.2.1.5
   H2O + NAD+ + 3-Methoxy-4-hydroxyphenylglycolaldehyde => 2 H+ + NADH + 3-Methoxy-4-hydroxymandelate  (cytosol)
   Genes: '(222.1) or (220.1) or (221.1) or (218.1)'

34. 3MOX4HOXPGALDOX(NADP), EC 1.2.1.5
   H2O + NADP+ + 3-Methoxy-4-hydroxyphenylglycolaldehyde <=> 2 H+ + NADPH + 3-Methoxy-4-hydroxymandelate  (cytosol)
   Genes: '(222.1) or (220.1) or (221.1) or (218.1)'

35. Dopamine:amet O-methyltransferase (DOPAMT), EC 2.1.1.6
   S-adenosyl-L-methionine + Dopamine => H+ + S-adenosyl-L-homocysteine + 3-Methoxytyramine  (cytosol)
   Genes: '(1312.1) or (1312.2)'
   Evidence: PMID 1847521

36. 3-Methoxytyramine:oxygen oxidoreductase (deaminating) (3MOXTYROX), EC 1.4.3.4
   H2O + dioxygen + 3-Methoxytyramine => hydrogen peroxide + ammonium + (4-hydroxy-3-methoxyphenyl)acetaldehyde  (cytosol)
   Genes: '(4128.1) or (4129.1)'
   Evidence: PMID 10867119

37. RE1925
   3-Methoxytyramine + acetaldehyde <=> H2O + H+ + N-methylsalsolinol  (cytosol)
   Genes: ''

38. Dopamine Sulfotransferase (DOPASULT), EC 2.8.2.1
   3'-Phosphoadenylyl sulfate + Dopamine => H+ + Adenosine 3',5'-bisphosphate + dopamine 3-O-sulfate  (cytosol)
   Genes: '(6799.1) or (6817.3) or (6799.2) or (6818.2) or (6817.2) or (6818.1) or (6817.1) or (6817.4) or (6818.3) or (6817.5)'
   Evidence: PMID 11535246, 15293241
   Note: RS/TV (6/14/2005)

39. RE1918
   Dopamine + acetaldehyde <=> H2O + H+ + (-)-Salsolinol  (cytosol)
   Genes: ''

40. RE1922, EC 2.1.1.6
   S-adenosyl-L-methionine + (-)-Salsolinol => H+ + S-adenosyl-L-homocysteine + (-)-Salsoline  (cytosol)
   Genes: '1312'

41. RE1923, EC 2.1.1.6
   S-adenosyl-L-methionine + (-)-Salsolinol => H+ + S-adenosyl-L-homocysteine + N-methylsalsolinol  (cytosol)
   Genes: '1312'

42. RE2384, EC 2.1.1.-
   S-adenosyl-L-methionine + (-)-Salsolinol => H+ + S-adenosyl-L-homocysteine + (R)-1,2-dimethyl-5,6-dihydroxy-tetrahydroisoquinoline  (cytosol)
   Genes: '10498;29104'

43. RE1919
   pyruvate + Dopamine <=> H2O + salsolinol 1-carboxylate  (cytosol)
   Genes: ''

44. RE1920, EC 2.1.1.6
   S-adenosyl-L-methionine + salsolinol 1-carboxylate => H+ + S-adenosyl-L-homocysteine + salsoline-1-carboxylate  (cytosol)
   Genes: '1312'

45. RE1921, EC 4.1.1.28
   salsolinol 1-carboxylate <=> 2 H+ + CO2 + 1,2-dehydrosalsolinol  (cytosol)
   Genes: '1644'

46. RE3095_Cytosol, EC 1.11.1.7
   hydrogen peroxide + Dopamine <=> 2 H2O + H+ + dopamine o-quinone  (cytosol)
   Genes: '4025;4353;7173;8288;9588'

47. Tyrosine:dopa oxidase (dopaquinone producing 2) (TYRDOPO3), EC 1.14.18.1
   dioxygen + 2 L-dopa => 2 H2O + 2 L-dopaquinone  (cytosol)
   Genes: '7299.1'
   Evidence: PMID 5294951

48. Dopaquinone isomerase 1 (DOPAQNISO1)
   L-dopaquinone <=> H+ + 2-Carboxy-2,3-dihydro-5,6-dihydroxyindole  (cytosol)
   Genes: ''
   Evidence: PMID 5294951

49. L-dopachrome isomerase 1 (DOPACHRMISO), EC 1.14.18.1
   dioxygen + 2 2-Carboxy-2,3-dihydro-5,6-dihydroxyindole => 2 H2O + 2 L-Dopachrome  (cytosol)
   Genes: '7299.1'
   Evidence: PMID 5294951

50. Dopachrome tautomerase (DCT), EC 5.3.3.12
   L-Dopachrome <=> 5,6-dihydroxyindole-2-carboxylate  (cytosol)
   Genes: '1638.1'
   Evidence: PMID 8148378
   Note: ISOMERASE SAB added EC and adjusted compounds for balance

51. TYRASE
   5,6-dihydroxyindole-2-carboxylate => Melanin  (cytosol)
   Genes: '7306.1'
   Evidence: PMID 9434945
   Note: SAB This reaction is probably supposed to be a polymerization, but the details are not known.

52. RE3201, EC 1.14.18.1, 1.1.3.-
   dioxygen + H+ + 5,6-dihydroxyindole-2-carboxylate => hydrogen peroxide + 5,6-indolequinone-2-carboxylate  (cytosol)
   Genes: '7299'

53. RE1653, EC 1.6.5.5
   H+ + NADPH + L-Dopachrome <=> NADP+ + dopachrome o-semiquinone  (cytosol)
   Genes: '1429'

54. RE3198
   H+ + NADH + L-Dopachrome <=> NAD+ + 2-Carboxy-2,3-dihydro-5,6-dihydroxyindole  (cytosol)
   Genes: ''

55. RE1915
   L-cysteine + L-dopaquinone <=> 5-S-cysteinyldopa  (cytosol)
   Genes: ''

56. RE1917
   L-dopaquinone + 5-S-cysteinyldopa <=> L-dopa + 5-(S-L-cysteinyl)-dopaquinone  (cytosol)
   Genes: ''

57. RE2122, EC 2.1.1.6
   S-adenosyl-L-methionine + L-dopa => H+ + S-adenosyl-L-homocysteine + 3-O-methyldopa  (cytosol)
   Genes: '1312'

58. L-Tyrosine carboxy-lyase (TYRCBOX), EC 4.1.1.28
   H+ + L-tyrosine => CO2 + Tyramine  (cytosol)
   Genes: '1644.1'
   Evidence: PMID 6131938
   Note: SAB  KEGG also says EC 4.1.1.28

59. Tyramine Sulfotransferase (TYMSULT), EC 2.8.2.1
   3'-Phosphoadenylyl sulfate + Tyramine => H+ + Adenosine 3',5'-bisphosphate + Tyramine O-sulfate  (cytosol)
   Genes: '(6818.3) or (6818.1) or (6817.4) or (6817.1) or (6817.3) or (6818.2) or (6817.2) or (6817.5)'
   Evidence: PMID 11535246, 15293241
   Note: TV/RS (6/14/05)

60. Tyramine:oxygen oxidoreductase(deaminating)(flavin-containing) (cytosol) (TYROXDAc), EC 1.4.3.6
   H2O + dioxygen + Tyramine => hydrogen peroxide + ammonium + (4-hydroxyphenyl)acetaldehyde  (cytosol)
   Genes: '(4128.1) or (4129.1)'
   Evidence: PMID 11336106, 14697899, 8255365
   Note: SAB also 1.4.3.4

61. 4HOXPACDOX(NADP), EC 1.2.1.5
   H2O + NADP+ + (4-hydroxyphenyl)acetaldehyde <=> 2 H+ + NADPH + 4-Hydroxyphenylacetate  (cytosol)
   Genes: '(222.1) or (220.1) or (221.1) or (218.1)'
   Evidence: PMID 3753983

62. RE2049
   4-Hydroxyphenylacetate + NO2 <=> 4-hydroxy-3-nitrophenylacetate  (cytosol)
   Genes: ''

63. RE2124, EC 2.1.1.49, 2.1.1.6
   S-adenosyl-L-methionine + Tyramine => 2 H+ + S-adenosyl-L-homocysteine + N-Methyltyramine  (cytosol)
   Genes: '11185;1312'

64. Tyrosine:dopa oxidase (TYRDOPO), EC 1.14.18.1
   dioxygen + 2 L-tyrosine => 2 L-dopa  (cytosol)
   Genes: '7299.1'
   Evidence: PMID 5294951

65. Tyrosine transaminase (TYRTA), EC 2.6.1.5
   2-oxoglutarate(2-) + L-tyrosine <=> 3-(4-hydroxyphenyl)pyruvate + L-glutamate(1-)  (cytosol)
   Genes: '2805.1'

66. 4 Hydroxyphenylpyruvateoxygen oxidoreductase (34HPPOR), EC 1.13.11.27
   dioxygen + 3-(4-hydroxyphenyl)pyruvate => CO2 + homogentisate  (cytosol)
   Genes: '3242.1'

67. Homogentisateoxygen 1 2 oxidoreductase  decyclizing (HGNTOR), EC 1.13.11.5
   dioxygen + homogentisate => H+ + 4-maleylacetoacetate  (cytosol)
   Genes: '3081.1'

68. Maleylacetoacetate isomerase (MACACI), EC 5.2.1.2
   4-maleylacetoacetate => 4-fumarylacetoacetate(2-)  (cytosol)
   Genes: '(2954.1) or (2954.3) or (2954.2)'
   Evidence: PMID 10373324

69. Fumarylacetoacetase (FUMAC), EC 3.7.1.2
   H2O + 4-fumarylacetoacetate(2-) => H+ + acetoacetate + fumarate(2-)  (cytosol)
   Genes: '2184.1'

70. TYRTAm, EC 2.6.1.5
   2-oxoglutarate(2-) + L-tyrosine <=> 3-(4-hydroxyphenyl)pyruvate + L-glutamate(1-)  (mitochondrion)
   Genes: '(6898.1) or (2806.1)'
   Evidence: PMID 1973834

71. RE0912_Cytosol, EC 2.8.2.-
   3'-Phosphoadenylyl sulfate + 3,3'-diiodo-L-thyronine => Adenosine 3',5'-bisphosphate + 3,3'-diiodo-L-thyronine 4'-O-sulfate  (cytosol)
   Genes: '3340;8509;9348;56548;64579'

72. RE0916_EndoplasmicReticulum, EC 3.1.6.2
   H2O + 3',5'-diiodo-L-thyronine 4'-O-sulfate <=> 2 H+ + sulfate + 3',5'-diiodo-L-thyronine  (endoplasmic reticulum)
   Genes: '412'

73. RE0919_EndoplasmicReticulum, EC 2.4.1.17
   UDP-D-glucuronate + 3',5'-diiodo-L-thyronine => UDP + 3',5'-diiodo-L-thyronine-beta-D-glucuronoside  (endoplasmic reticulum)
   Genes: '7362;7363;7364;7365;7366;7367;10720;10941;54490;54575;54576;54577;54578;54579;54600;54657;54658;54659;79799;167127'

74. RE0908_EndoplasmicReticulum, EC 3.1.6.2
   H2O + 3,3'-diiodo-L-thyronine 4'-O-sulfate <=> 2 H+ + sulfate + 3,3'-diiodo-L-thyronine  (endoplasmic reticulum)
   Genes: '412'

75. RE0912_EndoplasmicReticulum, EC 2.8.2.-
   3,3'-diiodo-L-thyronine + 3'-Phosphoadenylyl sulfate => 3,3'-diiodo-L-thyronine 4'-O-sulfate + Adenosine 3',5'-bisphosphate  (endoplasmic reticulum)
   Genes: '3340;8509;9348;56548;64579'

76. RE0923_EndoplasmicReticulum, EC 2.4.1.17
   UDP-D-glucuronate + 3,3'-diiodo-L-thyronine => UDP + 3,3'-diiodo-L-thyronine-beta-D-glucuronoside  (endoplasmic reticulum)
   Genes: '7362;7363;7364;7365;7366;7367;10720;10941;54490;54575;54576;54577;54578;54579;54600;54657;54658;54659;79799;167127'

77. RE0918_EndoplasmicReticulum, EC 3.1.6.2
   H2O + 3'-monoiodo-L-thyronine 4'-O-sulfate <=> 2 H+ + sulfate + 3'-monoiodo-L-thyronine  (endoplasmic reticulum)
   Genes: '412'

78. RE0916_GolgiApparatus, EC 3.1.6.2
   H2O + 3',5'-diiodo-L-thyronine 4'-O-sulfate <=> 2 H+ + sulfate + 3',5'-diiodo-L-thyronine  (Golgi apparatus)
   Genes: '412'

79. RE0908_GolgiApparatus, EC 3.1.6.2
   H2O + 3,3'-diiodo-L-thyronine 4'-O-sulfate <=> 2 H+ + sulfate + 3,3'-diiodo-L-thyronine  (Golgi apparatus)
   Genes: '412'

80. RE0912_GolgiApparatus, EC 2.8.2.-
   3'-Phosphoadenylyl sulfate + 3,3'-diiodo-L-thyronine => Adenosine 3',5'-bisphosphate + 3,3'-diiodo-L-thyronine 4'-O-sulfate  (Golgi apparatus)
   Genes: '3340;8509;9348;56548;64579'

81. RE0918_GolgiApparatus, EC 3.1.6.2
   H2O + 3'-monoiodo-L-thyronine 4'-O-sulfate <=> 2 H+ + sulfate + 3'-monoiodo-L-thyronine  (Golgi apparatus)
   Genes: '412'

82. RE0916_Lysosome, EC 3.1.6.2
   H2O + 3',5'-diiodo-L-thyronine 4'-O-sulfate <=> 2 H+ + sulfate + 3',5'-diiodo-L-thyronine  (lysosome)
   Genes: '412'

83. RE0908_Lysosome, EC 3.1.6.2
   H2O + 3,3'-diiodo-L-thyronine 4'-O-sulfate <=> 2 H+ + sulfate + 3,3'-diiodo-L-thyronine  (lysosome)
   Genes: '412'

84. RE0912_Lysosome, EC 2.8.2.-
   3,3'-diiodo-L-thyronine + 3'-Phosphoadenylyl sulfate => 3,3'-diiodo-L-thyronine 4'-O-sulfate + Adenosine 3',5'-bisphosphate  (lysosome)
   Genes: '3340;8509;9348;56548;64579'

85. RE0918_Lysosome, EC 3.1.6.2
   H2O + 3'-monoiodo-L-thyronine 4'-O-sulfate <=> 2 H+ + sulfate + 3'-monoiodo-L-thyronine  (lysosome)
   Genes: '412'

86. RE0920_EndoplasmicReticulum, EC 2.4.1.17
   UDP-D-glucuronate + L-thyroxine => UDP + 3,5,3',5'-tetraiodo-L-thyronine-beta-D-glucuronoside  (endoplasmic reticulum)
   Genes: '7362;7363;7364;7365;7366;7367;10720;10941;54490;54575;54576;54577;54578;54579;54600;54657;54658;54659;79799;167127'

87. RE0921_EndoplasmicReticulum, EC 2.4.1.17
   UDP-D-glucuronate + 3,3',5' - triiodothyronine => UDP + 3,3',5'-triiodo-L-thyronine-beta-D-glucuronoside  (endoplasmic reticulum)
   Genes: '7362;7363;7364;7365;7366;7367;10720;10941;54490;54575;54576;54577;54578;54579;54600;54657;54658;54659;79799;167127'

88. RE0922_EndoplasmicReticulum, EC 2.4.1.17
   UDP-D-glucuronate + 3,3',5-triiodo-L-thyronine => UDP + 3,5,3'-triiodo-L-thyronine-beta-D-glucuronoside  (endoplasmic reticulum)
   Genes: '7362;7363;7364;7365;7366;7367;10720;10941;54490;54575;54576;54577;54578;54579;54600;54657;54658;54659;79799;167127'

89. RE0924_EndoplasmicReticulum, EC 2.4.1.17
   UDP-D-glucuronate + 3,5,3',5'-tetraiodothyroacetate => UDP + 3,5,3',5'-tetraiodothyroacetate-beta-D-glucuronoside  (endoplasmic reticulum)
   Genes: '7362;7363;7364;7365;7366;7367;10720;10941;54490;54575;54576;54577;54578;54579;54600;54657;54658;54659;79799;167127'

90. RE0925_EndoplasmicReticulum, EC 2.4.1.17
   UDP-D-glucuronate + 3,3',5'-triiodothyroacetate => UDP + 3,3',5'-triiodothyroacetate-beta-D-glucuronoside  (endoplasmic reticulum)
   Genes: '7362;7363;7364;7365;7366;7367;10720;10941;54490;54575;54576;54577;54578;54579;54600;54657;54658;54659;79799;167127'

91. RE0927_EndoplasmicReticulum, EC 2.4.1.17
   UDP-D-glucuronate + 3,5,3'-triiodothyroacetate => UDP + 3,5,3'-triiodothyroacetate-beta-D-glucuronoside  (endoplasmic reticulum)
   Genes: '7362;7363;7364;7365;7366;7367;10720;10941;54490;54575;54576;54577;54578;54579;54600;54657;54658;54659;79799;167127'

92. RE0928_EndoplasmicReticulum, EC 2.4.1.17
   UDP-D-glucuronate + 3',5'-diiodothyroacetate => UDP + 3',5'-diiodothyroacetate-beta-D-glucuronoside  (endoplasmic reticulum)
   Genes: '7362;7363;7364;7365;7366;7367;10720;10941;54490;54575;54576;54577;54578;54579;54600;54657;54658;54659;79799;167127'

93. RE1651, EC 1.6.5.5
   NADPH + dopaminochrome <=> NADP+ + aminochrome o-semiquinone  (cytosol)
   Genes: '1429'

94. RE1916_EndoplasmicReticulum, EC 2.5.1.18
   H+ + Reduced glutathione + L-dopaquinone <=> 5-S-glutathionyl-L-DOPA  (endoplasmic reticulum)
   Genes: '2938;2939;2940;2941;2944;2946;2947;2948;2949;2950;2952;2953;2954;4257;4258;4259;9446;119391;221357;373156'

95. RE1916_Mitochondria, EC 2.5.1.18
   H+ + Reduced glutathione + L-dopaquinone <=> 5-S-glutathionyl-L-DOPA  (mitochondrion)
   Genes: '2938;2939;2940;2941;2944;2946;2947;2948;2949;2950;2952;2953;2954;4257;4258;4259;9446;119391;221357;373156'

96. RE1916_Peroxisome, EC 2.5.1.18
   Reduced glutathione + L-dopaquinone <=> 5-S-glutathionyl-L-DOPA  (peroxisome)
   Genes: '2938;2939;2940;2941;2944;2946;2947;2948;2949;2950;2952;2953;2954;4257;4258;4259;9446;119391;221357;373156'

97. RE2520, EC 1.6.5.5
   NADPH + adrenochrome <=> NADP+ + adrenochrome o-semiquinone  (cytosol)
   Genes: '1429'

98. RE2521, EC 1.6.5.5
   NADPH + noradrenochrome <=> NADP+ + noradrenochrome o-semiquinone  (cytosol)
   Genes: '1429'

99. RE2522_EndoplasmicReticulum, EC 2.5.1.18
   H+ + Reduced glutathione + adrenochrome <=> 5-S-glutathionyl-adrenochrome hydroquinone  (endoplasmic reticulum)
   Genes: '2938;2939;2940;2941;2944;2946;2947;2948;2949;2950;2952;2953;2954;4257;4258;4259;9446;119391;221357;373156'

100. RE2522_Peroxisome, EC 2.5.1.18
   Reduced glutathione + adrenochrome <=> 5-S-glutathionyl-adrenochrome hydroquinone  (peroxisome)
   Genes: '2938;2939;2940;2941;2944;2946;2947;2948;2949;2950;2952;2953;2954;4257;4258;4259;9446;119391;221357;373156'

101. RE2523_Peroxisome, EC 2.5.1.18
   Reduced glutathione + noradrenochrome <=> 5-S-glutathionyl-noradrenochrome hydroquinone  (peroxisome)
   Genes: '2938;2939;2940;2941;2944;2946;2947;2948;2949;2950;2952;2953;2954;4257;4258;4259;9446;119391;221357;373156'

102. RE2524_EndoplasmicReticulum, EC 2.5.1.18
   H+ + Reduced glutathione + L-Dopachrome <=> 5-S-glutathionyl-dopachrome hydroquinone  (endoplasmic reticulum)
   Genes: '2938;2939;2940;2941;2944;2946;2947;2948;2949;2950;2952;2953;2954;4257;4258;4259;9446;119391;221357;373156'

103. RE2524_Mitochondria, EC 2.5.1.18
   H+ + Reduced glutathione + L-Dopachrome <=> 5-S-glutathionyl-dopachrome hydroquinone  (mitochondrion)
   Genes: '2938;2939;2940;2941;2944;2946;2947;2948;2949;2950;2952;2953;2954;4257;4258;4259;9446;119391;221357;373156'

104. RE2524_Peroxisome, EC 2.5.1.18
   Reduced glutathione + L-Dopachrome <=> 5-S-glutathionyl-dopachrome hydroquinone  (peroxisome)
   Genes: '2938;2939;2940;2941;2944;2946;2947;2948;2949;2950;2952;2953;2954;4257;4258;4259;9446;119391;221357;373156'

105. RE2525_EndoplasmicReticulum, EC 2.5.1.18
   H+ + Reduced glutathione + dopaminochrome <=> 5-S-glutathionyl-aminochrome reduced  (endoplasmic reticulum)
   Genes: '2938;2939;2940;2941;2944;2946;2947;2948;2949;2950;2952;2953;2954;4257;4258;4259;9446;119391;221357;373156'

106. RE2525_Mitochondria, EC 2.5.1.18
   H+ + Reduced glutathione + dopaminochrome <=> 5-S-glutathionyl-aminochrome reduced  (mitochondrion)
   Genes: '2938;2939;2940;2941;2944;2946;2947;2948;2949;2950;2952;2953;2954;4257;4258;4259;9446;119391;221357;373156'

107. RE2525_Peroxisome, EC 2.5.1.18
   Reduced glutathione + dopaminochrome <=> 5-S-glutathionyl-aminochrome reduced  (peroxisome)
   Genes: '2938;2939;2940;2941;2944;2946;2947;2948;2949;2950;2952;2953;2954;4257;4258;4259;9446;119391;221357;373156'

108. RE3095_EndoplasmicReticulum, EC 1.11.1.7
   hydrogen peroxide + Dopamine <=> 2 H2O + dopamine o-quinone  (endoplasmic reticulum)
   Genes: '4025;4353;7173;8288;9588'

109. RE2296_EndoplasmicReticulum, EC 2.5.1.18
   H+ + Reduced glutathione + dopamine o-quinone <=> 5-S-glutathionyl-dopamine  (endoplasmic reticulum)
   Genes: '2938;2939;2940;2941;2944;2946;2947;2948;2949;2950;2952;2953;2954;4257;4258;4259;9446;119391;221357;373156'

110. RE3095_Extracellular, EC 1.11.1.7
   Dopamine + hydrogen peroxide <=> H+ + 2 H2O + dopamine o-quinone  (extracellular space)
   Genes: '4025;4353;7173;8288;9588'

111. RE3095_Lysosome, EC 1.11.1.7
   hydrogen peroxide + Dopamine <=> 2 H2O + dopamine o-quinone  (lysosome)
   Genes: '4025;4353;7173;8288;9588'

112. RE3095_Mitochondria, EC 1.11.1.7
   hydrogen peroxide + Dopamine <=> 2 H2O + dopamine o-quinone  (mitochondrion)
   Genes: '4025;4353;7173;8288;9588'

113. RE2296_Mitochondria, EC 2.5.1.18
   H+ + Reduced glutathione + dopamine o-quinone <=> 5-S-glutathionyl-dopamine  (mitochondrion)
   Genes: '2938;2939;2940;2941;2944;2946;2947;2948;2949;2950;2952;2953;2954;4257;4258;4259;9446;119391;221357;373156'

114. RE3095_Nucleus, EC 1.11.1.7
   hydrogen peroxide + Dopamine <=> 2 H2O + dopamine o-quinone  (nucleus)
   Genes: '4025;4353;7173;8288;9588'

115. RE3095_Peroxisome, EC 1.11.1.7
   hydrogen peroxide + Dopamine <=> 2 H2O + dopamine o-quinone  (peroxisome)
   Genes: '4025;4353;7173;8288;9588'

116. RE2296_Peroxisome, EC 2.5.1.18
   Reduced glutathione + dopamine o-quinone <=> 5-S-glutathionyl-dopamine  (peroxisome)
   Genes: '2938;2939;2940;2941;2944;2946;2947;2948;2949;2950;2952;2953;2954;4257;4258;4259;9446;119391;221357;373156'

117. RE3233, EC 1.14.18.1
   dioxygen + Hordenine => H2O + N,N-dimethyldopaminequinone  (cytosol)
   Genes: '7299'

118. RE3263
   N,N-dimethyldopaminequinone <=> 2 H+ + N,N-dimethylindoliumolate  (cytosol)
   Genes: ''

119. RE3233_GolgiApparatus, EC 1.14.18.1
   Hordenine + dioxygen => H2O + N,N-dimethyldopaminequinone  (Golgi apparatus)
   Genes: '7299'

120. RE3233_Lysosome, EC 1.14.18.1
   dioxygen + Hordenine => H2O + N,N-dimethyldopaminequinone  (lysosome)
   Genes: '7299'

121. RN0013_Mitochondria
   Adrenaline => 4 H+ + adrenochrome  (mitochondrion)
   Genes: ''

122. RE2522_Mitochondria, EC 2.5.1.18
   H+ + Reduced glutathione + adrenochrome <=> 5-S-glutathionyl-adrenochrome hydroquinone  (mitochondrion)
   Genes: '2938;2939;2940;2941;2944;2946;2947;2948;2949;2950;2952;2953;2954;4257;4258;4259;9446;119391;221357;373156'

123. RN0014_EndoplasmicReticulum
   Norepinephrine => 4 H+ + noradrenochrome  (endoplasmic reticulum)
   Genes: ''

124. RE2523_EndoplasmicReticulum, EC 2.5.1.18
   H+ + Reduced glutathione + noradrenochrome <=> 5-S-glutathionyl-noradrenochrome hydroquinone  (endoplasmic reticulum)
   Genes: '2938;2939;2940;2941;2944;2946;2947;2948;2949;2950;2952;2953;2954;4257;4258;4259;9446;119391;221357;373156'

125. RN0014_Mitochondria
   Norepinephrine => 4 H+ + noradrenochrome  (mitochondrion)
   Genes: ''

126. RE2523_Mitochondria, EC 2.5.1.18
   H+ + Reduced glutathione + noradrenochrome <=> 5-S-glutathionyl-noradrenochrome hydroquinone  (mitochondrion)
   Genes: '2938;2939;2940;2941;2944;2946;2947;2948;2949;2950;2952;2953;2954;4257;4258;4259;9446;119391;221357;373156'

127. Iodide:hydrogen-peroxide oxidoreductase 2 (IDHPOXOX2b), EC 1.11.1.8
   3-iodo-L-tyrosine + Iodine => H+ + iodide + 3,5-diiodo-L-tyrosine  (cytosol)
   Genes: '(7173.4) or (7173.1) or (7173.3) or (7173.2) or (7173.5)'
   Evidence: PMID 2997169
   Note: SAB H + I instead of HI

128. Iodide:hydrogen-peroxide oxidoreductase 3 (IDHPOXOX3), EC 1.11.1.8
   hydrogen peroxide + 3-iodo-L-tyrosine + 3,5-diiodo-L-tyrosine => 2 H2O + 2-aminoacrylic acid + 3,3',5-triiodo-L-thyronine  (cytosol)
   Genes: '(7173.4) or (7173.1) or (7173.3) or (7173.2) or (7173.5)'
   Evidence: PMID 2997169, 3153466, 3475693

129. Triiodothyronine Sulfotransferase (TRIODTHYSULT), EC 2.8.2.1
   3'-Phosphoadenylyl sulfate + 3,3',5-triiodo-L-thyronine => H+ + Adenosine 3',5'-bisphosphate + Triiodothyronine sulfate  (cytosol)
   Genes: '(6817.4) or (6817.1) or (6817.3) or (6817.2) or (6817.5)'
   Evidence: PMID 11535246, 15293241
   Note: RS/TV (6/14/05)

130. Iodide:hydrogen-peroxide oxidoreductase 4 (IDHPOXOX4), EC 1.11.1.8
   hydrogen peroxide + 2 3,5-diiodo-L-tyrosine => 2 H2O + 2-aminoacrylic acid + L-thyroxine  (cytosol)
   Genes: '(7173.4) or (7173.1) or (7173.3) or (7173.2) or (7173.5)'
   Evidence: PMID 2997169, 3153466, 3475693

131. Thyroid peroxidase (THYPX), EC 1.11.1.7
   hydrogen peroxide + 2 H+ + 2 iodide => 2 H2O + Iodine  (cytosol)
   Genes: '(7173.4) or (7173.1) or (7173.3) or (7173.2) or (7173.5)'
   Evidence: PMID 3153466, 3475693

132. Iodide:hydrogen-peroxide oxidoreductase (IDHPOXOXb), EC 1.11.1.8
   Iodine + L-tyrosine => H+ + iodide + 3-iodo-L-tyrosine  (cytosol)
   Genes: '(7173.4) or (7173.1) or (7173.3) or (7173.2) or (7173.5)'
   Evidence: PMID 2997169, 3153466, 3475693
   Note: SAB different because now HI = H + I due to pKa of -10

Genes: ', 130.1, 127.1, 125.1, 124.1, 131.1, 126.1, 128.1, 137872.1, 1312.1, 1312.2, 218.1, 222.1, 220.1, 221.1, '3242.1', '1644.1', 4128.1, 4129.1, 8639.1, 26.1, 314.2, 314.1, '1638.1', 26002.1, 1621.1, '7299.1', '', 6799.1, 6817.3, 6799.2, 6818.2, 6817.2, 6818.1, 6817.1, 6817.4, 6818.3, 6817.5, '128.1', '2184.1', 53905.1, 50506.1, 53905.2, '3081.1', 7173.4, 7173.1, 7173.3, 7173.2, 7173.5, 2954.1, 2954.3, 2954.2, '4129.1, 4128.1', '5409.1', 118881.1, '118881.1', '2098.1', 7054.1, 7054.3, 7054.2, '7306.1', '2805.1', 6898.1, 2806.1, '412', '3340;8509;9348;56548;64579', '7362;7363;7364;7365;7366;7367;10720;10941;54490;54575;54576;54577;54578;54579;54600;54657;54658;54659;79799;167127', '1429', '2938;2939;2940;2941;2944;2946;2947;2948;2949;2950;2952;2953;2954;4257;4258;4259;9446;119391;221357;373156', '1312', '1644', '11185;1312', '10498;29104', '4025;4353;7173;8288;9588', '7299'